Cardiolipin Biosynthesis CL(14:0/15:1(9Z)/18:0/25:1(11Z)) (PW008937)

Organism: Saccharomyces cerevisiae S288C
Source: YMDB

Reactions of these enzymes among the pathway's metabolites:
1. PA(14:0/15:1(9Z)) + Hydrogen Ion + Cytidine triphosphate => Pyrophosphate + CDP-DG(14:0/15:1(9Z)); enzyme: Phosphatidate cytidylyltransferase (CDS1), Phosphatidate cytidylyltransferase, mitochondrial (TAM41)
2. CDP-DG(14:0/15:1(9Z)) + Glycerol 3-phosphate => PGP(16:0/16:0) + Hydrogen Ion + Cytidine monophosphate; enzyme: CDP-diacylglycerol--glycerol-3-phosphate 3-phosphatidyltransferase (PGS1)
3. PGP(16:0/16:0) + water => phosphate + PG(16:0/16:0); enzyme: Phosphatidylglycerophosphatase GEP4, mitochondrial (GEP4)
4. PG(16:0/16:0) + CDP-DG(18:0/25:1(11Z)) => Cytidine monophosphate + Hydrogen Ion + CL(14:0/15:1(9Z)/18:0/25:1(11Z)); enzyme: Cardiolipin synthase (CRD1)
5. CL(14:0/15:1(9Z)/18:0/25:1(11Z)) => 1-MLCL(0:0/16:0/16:0/16:0); enzyme: Cld1p (N1P9W4)
6. 2-MLCL(16:0/16:0/16:0/0:0) => CL(14:0/15:1(9Z)/18:0/25:1(11Z)); enzyme: Taz1p (N1NWI7)

Proteins:
Probable 1-acyl-sn-glycerol-3-phosphate acyltransferase (SLC1, YDL052C, P33333); Glycerol-3-phosphate O-acyltransferase 1 (GPT1, YBL011W, P32784); Glycerol-3-phosphate O-acyltransferase 2 (GPT2, YKR067W, P36148); Lysophospholipid acyltransferase (ALE1, YOR175C, Q08548); CDP-diacylglycerol--glycerol-3-phosphate 3-phosphatidyltransferase (PGS1, YCL004W, P25578); Phosphatidate cytidylyltransferase (CDS1, YBR029C, P38221); Cardiolipin synthase (CRD1, YDL142C, Q07560); Lipase 5 (TGL5, YOR081C, Q12043); Lipase 4 (TGL4, YKR089C, P36165); Phosphatidylglycerophosphatase GEP4, mitochondrial (GEP4, YHR100C, P38812); Taz1p (N1NWI7); Cld1p (N1P9W4); Mitochondrial distribution and morphology protein 35 (MDM35, YKL053C-A, O60200); Mitochondrial distribution and morphology protein 10 (MDM10, YAL010C, P18409); Maintenance of mitochondrial morphology protein 1 (MMM1, YLL006W, P41800); Mitochondrial distribution and morphology protein 34 (MDM34, YGL219C, P53083); Phosphatidate cytidylyltransferase, mitochondrial (TAM41, YGR046W, P53230); Protein UPS1, mitochondrial (UPS1, YLR193C, Q05776); Lysophosphatidic acid:oleoyl-CoA acyltransferase 1 (LOA1, YPR139C, Q06508); Mitochondrial distribution and morphology protein 12 (MDM12, YOL009C, Q92328)

Metabolites:
Coenzyme A; Glycerol 3-phosphate; Pyrophosphate; LPA(16:0/0:0); Cytidine triphosphate; Palmityl-CoA; Dihydroxyacetone phosphate; Cytidine monophosphate; NADPH; NADP; hexadec-2-enoyl-CoA; palmitoyl-CoA; hydron; water; phosphate; PA(16:0/16:1(9Z)); CL(14:0/15:1(9Z)/18:0/25:1(11Z)); 1-MLCL(0:0/16:0/16:0/16:0); 2-MLCL(16:0/16:0/16:0/0:0); CDP-DG(14:0/15:1(9Z)); CDP-DG(18:0/25:1(11Z)); PA(14:0/15:1(9Z)); PGP(16:0/16:0); PG(16:0/16:0); Glycerone phosphate